Gut microbiome atlas model msp_0659: Riboflavin metabolism
Organism: Caecibacter massiliensis == Megasphaera hexanoica (metagenomic species pangenome msp_0659)
9 reactions.
The model file names no subsystems; reactions are grouped by the subsystem or pathway that their identifiers have in BiGG, VMH, KEGG or MetaCyc, so a group may be only a fragment of its pathway.

- 2 6-7-Dimethyl-8--1-D-ribityllumazine -> Riboflavin + 4--1-D-Ribitylamino-5-aminouracil in the cytosol. 6,7-Dimethyl-8-(1-D-ribityl)lumazine:6,7-dimethyl-8-(1-D-ribityl) (EC 2.5.1.9), no gene assigned.
- ATP + Riboflavin -> ADP + FMN in the cytosol. ATP:riboflavin 5'-phosphotransferase (EC 2.7.1.26), no gene assigned.
- ATP + FMN -> PPi + FAD in the cytosol. ATP:FMN adenylyltransferase (EC 2.7.7.2), no gene assigned.
- H2O + FMN -> Phosphate + H+ + Riboflavin in the cytosol. Riboflavin-5-phosphate phosphohydrolase (acid optimum) (EC 3.1.3.2), no gene assigned.
- 3 H2O + GTP -> PPi + Formate + H+ + 2,5-Diamino-6-(5'-phosphoribosylamino)-4-pyrimidineone in the cytosol. GTP 7,8-8,9-dihydrolase (pyrophosphate-forming) (EC 3.5.4.25), no gene assigned.
- H2O + H+ + 2,5-Diamino-6-(5'-phosphoribosylamino)-4-pyrimidineone -> NH3 + 5-Amino-6--5-phosphoribosylaminouracil in the cytosol. 2,5-Diamino-6-hydroxy-4-(5-phosphoribosylamino)-pyrimidine (EC 3.5.4.26), no gene assigned.
- NADPH + H+ + 5-Amino-6--5-phosphoribosylaminouracil -> NADP + 5-Amino-6--5-phosphoribitylaminouracil in the cytosol. 5-amino-6-(5-phosphoribitylamino)uracil:NADP+ 1'-oxidoreductase (EC 1.1.1.193), no gene assigned.
- H2O + 5-Amino-6--5-phosphoribitylaminouracil -> Phosphate + H+ + 4--1-D-Ribitylamino-5-aminouracil in the cytosol. pyrimidine phosphatase (EC 3.1.3.-), no gene assigned.
- D-Ribulose5-phosphate -> Formate + H+ + 3-4-dihydroxy-2-butanone4-phosphate in the cytosol. 3,4-Dihydroxy-2-butanone 4-phosphate synthase (EC 4.1.99.12), no gene assigned.